# Cardiolipin Biosynthesis CL(20:2(11Z,14Z)/18:1(9Z)/22:5(7Z,10Z,13Z,16Z,19Z)/18:1(9Z)) (SMP0240667)

Organism: Homo sapiens
Category: Metabolite Pathway / Metabolic

## Description
Cardiolipin (CL) is an important component of the inner mitochondrial membrane where it constitutes about 20% of the total lipid composition. It is essential for the optimal function of numerous enzymes that are involved in mitochondrial energy metabolism (Wikipedia). Cardiolipin biosynthesis occurs mainly in the mitochondria, but there also exists an alternative synthesis route for CDP-diacylglycerol that takes place in the endoplasmic reticulum. This second route may supplement this pathway. All membrane-localized enzymes are coloured dark green in the image. First, dihydroxyacetone phosphate (or glycerone phosphate) from glycolysis is used by the cytosolic enzyme glycerol-3-phosphate dehydrogenase [NAD(+)] to synthesize sn-glycerol 3-phosphate. Second, the mitochondrial outer membrane enzyme glycerol-3-phosphate acyltransferase esterifies an acyl-group to the sn-1 position of sn-glycerol 3-phosphate to form 1-acyl-sn-glycerol 3-phosphate (lysophosphatidic acid or LPA). Third, the enzyme 1-acyl-sn-glycerol-3-phosphate acyltransferase converts LPA into phosphatidic acid (PA or 1,2-diacyl-sn-glycerol 3-phosphate) by esterifying an acyl-group to the sn-2 position of the glycerol backbone. PA is then transferred to the inner mitochondrial membrane to continue cardiolipin synthesis. Fourth, magnesium-dependent phosphatidate cytidylyltransferase catalyzes the conversion of PA into CDP-diacylglycerol. Fifth, CDP-diacylglycerol--glycerol-3-phosphate 3-phosphatidyltransferase synthesizes phosphatidylglycerophosphate (PGP). Sixth, phosphatidylglycerophosphatase and protein-tyrosine phosphatase dephosphorylates PGP to form phosphatidylglycerol (PG). Last, cardiolipin synthase catalyzes the synthesis of cardiolipin by transferring a phosphatidyl group from a second CDP-diacylglycerol to PG. It requires a divalent metal cation cofactor.

## Reactions among these elements
1. Dihydroxyacetone phosphate + NADH => Glycerol 3-phosphate + NAD; catalysed by Glycerol-3-phosphate dehydrogenase [NAD(+)], cytoplasmic (GPD1)
2. Eicosadienoyl-CoA + Glycerol 3-phosphate => Coenzyme A + LysoPA(20:2(11Z,14Z)/0:0); catalysed by Glycerol-3-phosphate acyltransferase (GPAM)

## Proteins
Glycerol-3-phosphate dehydrogenase [NAD(+)], cytoplasmic (GPD1, P21695); 1-Acyl-sn-glycerol-3-phosphate acyltransferase epsilon (AGPAT5, Q9NUQ2); Phosphatidate cytidylyltransferase 2 (CDS2, O95674); CDP-diacylglycerol--glycerol-3-phosphate 3-phosphatidyltransferase, mitochondrial (PGS1, Q32NB8); Phosphatidylglycerophosphatase and protein-tyrosine phosphatase 1 (PTPMT1, Q8WUK0); Cardiolipin synthase (CRLS1, Q9UJA2); Glycerol-3-phosphate acyltransferase

## Genes in the diagram
GPAM

## Metabolites
CDP-DG(22:5(7Z,10Z,13Z,16Z,19Z)/18:1(9Z)); Coenzyme A; Cytidine monophosphate; Cytidine triphosphate; Dihydroxyacetone phosphate; Eicosadienoyl-CoA; Glycerol 3-phosphate; Hydrogen Ion; LysoPA(20:2(11Z,14Z)/0:0); NAD; NADH; Oleoyl-CoA; PA(20:2(11Z,14Z)/18:1(9Z)); PG(16:0/16:0); Phosphate; Pyrophosphate; Water

## References
PMID 16678169, PMID 21173190, PMID 22409430, PMID 18238778, PMID 16460752, PMID 24549054, PMID 7772607, PMID 14702039, PMID 17974005